Cofactor and Prosthetic Group Metabolism in Synechocystis sp. PCC 6803
Subsystem of Synechocystis sp. PCC 6803 (krotlkpt/syn6803), a genome-scale metabolic model of Synechocystis sp. PCC 6803. It holds 11 reactions and 12 genes.
The model file names no subsystems; reactions are grouped by the subsystem or pathway that their identifiers have in BiGG, VMH, KEGG or MetaCyc, so a group may be only a fragment of its pathway.

1. BT0001, EC 2.1.1.197
   Malonyl-[acyl-carrier protein]_cyt + S-Adenosyl-L-methionine_cyt -> S-Adenosyl-L-homocysteine_cyt + Malonyl-[acp] methyl ester_cyt  (cytosol)
   Genes: Biomass

2. BT0002, EC 2.3.1.179
   Malonyl-[acp] methyl ester_cyt + Malonyl-[acyl-carrier protein]_cyt -> CO2_cyt + 3-Ketoglutaryl-[acp] methyl ester_cyt + Acyl-carrier protein_cyt  (cytosol)
   Genes: sll1069 or slr1332

3. FO0007, EC 2.7.6.3
   2-Amino-4-hydroxy-6-hydroxymethyl-7,8-dihydropteridine_cyt + ATP_cyt <-> 2-Amino-7,8-dihydro-4-hydroxy-6-(diphosphooxymethyl)pteridine_cyt + AMP_cyt  (cytosol)
   Genes: slr1093

4. RI0008, EC 2.7.1.26
   ATP_cyt + Riboflavin_cyt -> FMN_cyt + ADP_cyt  (cytosol)
   Genes: slr1882

5. RI0009, EC 2.7.7.2
   ATP_cyt + FMN_cyt -> FAD_cyt + Diphosphate_cyt  (cytosol)
   Genes: slr1882

6. PC0004, EC 6.3.2.1
   (R)-Pantoate_cyt + ATP_cyt + beta-Alanine_cyt -> Diphosphate_cyt + Pantothenate_cyt + AMP_cyt  (cytosol)
   Genes: sll1249

7. PC0005, EC 2.7.1.33
   ATP_cyt + Pantothenate_cyt -> ADP_cyt + D-4'-Phosphopantothenate_cyt  (cytosol)
   Genes: slr0812

8. PC0008, EC 6.3.2.5
   CTP_cyt + D-4'-Phosphopantothenate_cyt + L-Cysteine_cyt -> (R)-4'-Phosphopantothenoyl-L-cysteine_cyt + Diphosphate_cyt + CMP_cyt  (cytosol)
   Genes: sll0250

9. TE0004, EC 2.7.1.148
   ATP_cyt + 4-(Cytidine 5'-diphospho)-2-C-methyl-D-erythritol_cyt -> ADP_cyt + 2-Phospho-4-(cytidine 5'-diphospho)-2-C-methyl-D-erythritol_cyt  (cytosol)
   Genes: sll0711

10. NI0006, EC 2.7.1.23
   ATP_cyt + NAD+_cyt -> NADP+_cyt + ADP_cyt  (cytosol)
   Genes: sll1415 or slr0400

11. PC0010, EC 2.7.1.24
   ATP_cyt + Dephospho-CoA_cyt -> ADP_cyt + CoA_cyt  (cytosol)
   Genes: slr0553